AGORA2 Streptococcus agalactiae CCUG 37742: Cholesterol metabolism
Organism: Streptococcus agalactiae CCUG 37742
4 reactions and 3 genes.

1. Dimethylallyltranstransferase (DMATT), EC 2.5.1.1
   Dimethylallyl diphosphate + Isopentenyl diphosphate => Geranyl diphosphate + Diphosphate  (cytosol)
   Genes: SAG0065_RS118885 and unknown genes

2. Geranyltranstransferase (GRTT), EC 2.5.1.10
   Geranyl diphosphate + Isopentenyl diphosphate => Farnesyl diphosphate + Diphosphate  (cytosol)
   Genes: unknown genes and SAG0065_RS118885) or SAG0065_RS118885

3. Farnesyltranstransferase (FRTT), EC 2.5.1.29
   Farnesyl diphosphate + Isopentenyl diphosphate => 2-trans,6-trans,10-trans-geranylgeranyl diphosphate(3-) + Diphosphate  (cytosol)
   Genes: SAG0065_RS116720

4. Farnesyltranstransferase (Trans, Trans, Cis-Geranylgeranyl Diphosphate-Generating) (FT), EC 2.5.1.-
   Farnesyl diphosphate + Isopentenyl diphosphate => Diphosphate + trans,trans,cis-Geranylgeranyl diphosphate  (cytosol)
   Genes: SAG0065_RS116115